One subsystem of Stanieria-Cyanosphaera (paromita98/RECONSTRUCTION-OF-GENOME-SCALE-METABOLIC-MODEL), a genome-scale metabolic model of Stanieria cyanosphaera: 7 reactions and 3 genes.

reaction | equation | compartment | EC | gene rule | PMID
Uroporphyrinogen-III carboxy-lyase | 4 H+ + UroporphyrinogenIII → 4 CO2 + CoproporphyrinogenIII | cytosol | 4.1.1.37 | NC_019748_1_2074116_2073103 | -
Coproporphyrinogen:oxygen oxidoreductase(decarboxylating) | 2 H+ + O2 + CoproporphyrinogenIII → 2 H2O + 2 CO2 + ProtoporphyrinogenIX | cytosol | 1.3.3.3 | NC_019748_1_4391454_4390468 | -
Protoporphyrinogen-IX:oxygen oxidoreductase | 3 O2 + 2 ProtoporphyrinogenIX → 6 H2O + 2 Protoporphyrin | cytosol | 1.3.3.4 | NC_019748_1_3733270_3732713 | -
protoporphyrinogen oxidase (aerobic) | 1.5 O2 + ProtoporphyrinogenIX → 3 H2O + Protoporphyrin | cytosol | 1.3.3.4 | NC_019748_1_3733270_3732713 | -
protoporphyrinogen oxidase (anaerobic) | 3 Fumarate + ProtoporphyrinogenIX → 3 Succinate + Protoporphyrin | cytosol | 1.3.3.4 | NC_019748_1_3733270_3732713 | -
coproporphyrinogen oxidase | 2 H+ + 2 O2 + CoproporphyrinogenIII → 2 CO2 + 2 H2O2 + ProtoporphyrinogenIX | cytosol | 1.3.3.3 | NC_019748_1_4391454_4390468 | -
Uroporphyrinogen I carboxy-lyase | 4 H+ + UroporphyrinogenI → 4 CO2 + CoproporphyrinogenI | cytosol | 4.1.1.37 | NC_019748_1_2074116_2073103 | -

Subsystem: heme b biosynthesis I (aerobic)